One subsystem of ModelinRefCondition_sqdg161_c (bgoli/cbmpy-dev), a genome-scale metabolic model of an organism or community that the file does not name: 3 reactions.
The model file names no subsystems; reactions are grouped by the subsystem or pathway that their identifiers have in BiGG, VMH, KEGG or MetaCyc, so a group may be only a fragment of its pathway.

reaction | equation | compartment | EC | gene rule | PMID
acid phosphatase (FMN) | H2O + FMN -> Phosphate + Riboflavin | cytosol | 3.1.3.102, 3.1.3.2 | - | -
GTP cyclohydrolase II | 3 H2O + GTP -> 2 H+ + Diphosphate + Formate + 2,5-Diamino-6-hydroxy-4-(5'-phosphoribosylamino)-pyrimidine | cytosol | - | - | -
diaminohydroxyphosphoribosylaminopyrimidine deaminase | H+ + H2O + 2,5-Diamino-6-hydroxy-4-(5'-phosphoribosylamino)-pyrimidine -> Ammonium + 5-Amino-6-(5'-phosphoribosylamino)uracil | cytosol | - | - | -

Subsystem: Riboflavin metabolism